Path2Models BMID000000141205: Aminobenzoate degradation
Organism: Sulfolobus islandicus (strain L.S.2.15 / Lassen #1)
7 reactions and 9 genes.
The model assigns no subsystems; reactions are grouped by the KEGG pathway of their KEGG reaction, so a group may be only a fragment of its pathway. Arrows are two-way because the pipeline did not curate directions.

1. 4-Nitrophenyl phosphate phosphohydrolase (MNXR6332_i), EC 3.1.3.1, 3.1.3.2, 3.1.3.41
   H2O + 4-nitrophenyl phosphate <=> H(+) + 4-nitrophenolate + phosphate  (intracellular)
   Genes: LS215_RS00890 [LS215_0185] or MetaCyc_GHOW_190_MONOMER

2. R05421 (MNXR16090_i), EC 3.1.8.1
   H2O + parathion <=> 2 H(+) + diethylthiophosphate + 4-nitrophenolate  (intracellular)
   Genes: MetaCyc_GHOW_346_MONOMER

3. R05548 (MNXR59877_i), EC 3.1.8.1
   H2O + paraoxon <=> 2 H(+) + diethylphosphate + 4-nitrophenolate  (intracellular)
   Genes: MetaCyc_GHOW_346_MONOMER

4. Benzoyl phosphate phosphohydrolase (MNXR59251_i), EC 3.6.1.7
   H2O + Benzoyl phosphate <=> 2 H(+) + benzoate + phosphate  (intracellular)
   Genes: LS215_RS07010 [LS215_1420]

5. Acylamide aminohydrolase (MNXR9831_i), EC 3.5.1.13, 3.5.1.4, 3.5.5.1
   H2O + benzamide <=> NH4(+) + benzoate  (intracellular)
   Genes: LS215_RS01850 [LS215_0377]

6. (S)-3-Hydroxybutanoyl-CoA hydro-lyase (MNXR1863_i), EC 4.2.1.-, 4.2.1.116, 4.2.1.17, 4.2.1.55
   H2O + crotonoyl-CoA(4-) <=> (S)-3-hydroxybutanoyl-CoA(4-)  (intracellular)
   Genes: LS215_RS01625 [LS215_0331] or MetaCyc_GHOW_338_MONOMER

7. phenol,NADPH:oxogen oxidoreductase (2-hydroxylating) (MNXR7488_i), EC 1.14.13.7
   H(+) + phenol + dioxygen + NADPH <=> catechol + H2O + NADP(+)  (intracellular)
   Genes: MetaCyc_GHOW_429_MONOMER or MetaCyc_GHOW_434_MONOMER